Gut microbiome atlas model msp_0938: Propanoate metabolism
Organism: [Firmicutes] bacterium CAG:536 (metagenomic species pangenome msp_0938)
8 reactions.
The model file names no subsystems; reactions are grouped by the subsystem or pathway that their identifiers have in BiGG, VMH, KEGG or MetaCyc, so a group may be only a fragment of its pathway.

reaction | equation | compartment | EC | gene rule | PMID
2-Hydroxybutyrate:NAD+ oxidoreductase | NADH + H+ + 2-Oxobutyrate => NAD + 2-Hydroxybutyrate | cytosol | 1.1.1.27 | - | -
Glycerone-phosphate phospho-lyase | Glycerone-phosphate => Phosphate + H+ + 2-Oxopropanal | cytosol | 4.2.3.3 | - | -
Propane-1,2-diol:NAD+ oxidoreductase | NADH + H+ + L-Lactaldehyde => NAD + 1,2-Propanediol | cytosol | 1.1.1.77 | - | -
Propane-1,3-diol:NAD+ 1-oxidoreductase | NADH + H+ + Propanal => NAD + Optal | cytosol | 1.1.1.202 | - | -
Acetyl-CoA:formate C-acetyltransferase | CoA + 2-Oxobutyrate => Formate + Propionyl-CoA | cytosol | 2.3.1.54 | - | -
acetyl-CoA:phosphate acetyltransferase | Phosphate + H+ + Propionyl-CoA <=> CoA + Propionyl phosphate | cytosol | 2.3.1.8 | - | -
ATP:acetate phosphotransferase | ADP + Propionyl phosphate => ATP + H+ + Propionate | cytosol | 2.7.2.1, 2.7.2.15 | - | -
2-oxobutanoate:ferredoxin 2-oxidoreductase (CoA-propanoylating) | CoA + 2-Oxobutyrate + 2 Oxidizedferredoxin <=> CO2 + 2 H+ + Propionyl-CoA + 2 Reducedferredoxin | cytosol | 1.2.7.1, 1.2.7.2 | - | -